Glycerolipid metabolism in Helicobacter pylori HUP-B14
Subsystem of Path2Models BMID000000142666, a genome-scale metabolic model of Helicobacter pylori HUP-B14. It holds 4 reactions and 4 genes.
The model assigns no subsystems; reactions are grouped by the KEGG pathway of their KEGG reaction, so a group may be only a fragment of its pathway. Arrows are two-way because the pipeline did not curate directions.

1. acyl-CoA:1-acyl-sn-glycerol-3-phosphate 2-O-acyltransferase (MNXR7806_i), EC 2.3.1.51
   a 1,2-diacylglycerol-3-phosphate + CoA ⇌ 1-acyl-sn-glycerol 3-phosphate + acyl-CoA  (intracellular)
   Genes: HPB14_06450

2. acyl-CoA:sn-glycerol-3-phosphate 1-O-acyltransferase (MNXR6027_i), EC 2.3.1.15
   CoA + 1-acyl-sn-glycerol 3-phosphate ⇌ acyl-CoA + sn-glycerol 3-phosphate(2-)  (intracellular)
   Genes: HPB14_00975 or HPB14_07265

3. ATP:1,2-diacylglycerol 3-phosphotransferase (MNXR1417_i), EC 2.7.1.107
   H(+) + a 1,2-diacylglycerol-3-phosphate + ADP ⇌ ATP + 1,2-diacyl-sn-glycerol  (intracellular)
   Genes: HPB14_03190

4. 1,2-diacyl-sn-glycerol 3-phosphate phosphohydrolase (MNXR4097_i), EC 3.1.3.4, 3.1.3.81
   1,2-diacyl-sn-glycerol + phosphate ⇌ a 1,2-diacylglycerol-3-phosphate + H2O  (intracellular)
   Genes: HPB14_03190

Genes: HPB14_06450, HPB14_00975, HPB14_07265, HPB14_03190